One subsystem of Unconfirmed_Organism:___SEED_model (rprops/Ramlibacter--CW), a genome-scale metabolic model of an organism or community that the file does not name: 13 reactions and 14 genes.
The model file names no subsystems; reactions are grouped by the subsystem or pathway that their identifiers have in BiGG, VMH, KEGG or MetaCyc, so a group may be only a fragment of its pathway.

1. CDP-3,6-dideoxy-D-glucose 2-epimerase, EC 5.1.3.10
   CDPparatose <-> CDPtyvelose  (cytosol_0)
   Genes: Ga0182890_1155

2. N-Acetyl-D-glucosamine-6-phosphate amidohydrolase, EC 3.5.1.25
   H2O + N-Acetyl-D-glucosamine 6-phosphate <-> Acetate + D-Glucosamine phosphate  (cytosol_0)
   Genes: Ga0182890_11682

3. D-Glucosamine 1-phosphate 1,6-phosphomutase, EC 5.4.2.10
   D-Glucosamine1-phosphate <-> D-Glucosamine phosphate  (cytosol_0)
   Genes: Ga0182890_110139

4. UDP glucose 4 6 hydro lyase UDP 4 dehydro 6 deoxy D glucose forming, EC 4.2.1.76
   UDP-glucose <-> H2O + UDP-4-oxo-6-deoxy-D-glucose  (cytosol_0)
   Genes: Ga0182890_11851

5. UDP-N-acetylmuramate:NADP+ oxidoreductase, EC 1.1.1.158, 1.3.1.98
   NADP + UDP-MurNAc <-> NADPH + H+ + UDP-N-acetylglucosamine enolpyruvate  (cytosol_0)
   Genes: Ga0182890_10979

6. Phosphoenolpyruvate UDP N acetyl D glucosamine 1 carboxyvinyl transferase, EC 2.5.1.7
   UDP-N-acetylglucosamine + Phosphoenolpyruvate <-> Phosphate + UDP-N-acetylglucosamine enolpyruvate  (cytosol_0)
   Genes: Ga0182890_10239

7. chitobiose N acetylglucosaminohydrolase, EC 3.2.1.52
   H2O + Chitobiose -> 2 N-Acetyl-D-glucosamine  (cytosol_0)
   Genes: Ga0182890_11632

8. UTP:N-acetyl-alpha-D-glucosamine-1-phosphate uridylyltransferase, EC 2.7.7.23
   UTP + N-Acetyl-D-glucosamine1-phosphate <-> PPi + UDP-N-acetylglucosamine  (cytosol_0)
   Genes: Ga0182890_1219

9. UDP-N-acetyl-D-glucosamine 2-epimerase, EC 3.2.1.183, 5.1.3.14
   H2O + UDP-N-acetylglucosamine -> UDP + N-Acetyl-D-mannosamine  (cytosol_0)
   Genes: Ga0182890_1155

10. phosphoenolpyruvate N acetyl D mannosamine C 1 carboxyvinyltransferase phosphate hydrolysing 2 carboxy 2 oxoethyl forming, EC 2.5.1.56, 4.1.3.19
   H2O + Phosphoenolpyruvate + N-Acetyl-D-mannosamine -> Phosphate + Neu5Ac  (cytosol_0)
   Genes: Ga0182890_108229 or Ga0182890_107136

11. CTP N acetylneuraminate cytidylyltransferase, EC 2.7.7.43
   CTP + Neu5Ac -> PPi + H+ + CMP-N-acetylneuraminate  (cytosol_0)
   Genes: Ga0182890_107137 or Ga0182890_108230

12. UDP-N-acetyl-D-glucosamine 4-epimerase, EC 5.1.3.2, 5.1.3.7
   UDP-N-acetylglucosamine <-> UDP-N-acetyl-D-galactosamine  (cytosol_0)
   Genes: Ga0182890_108256 or Ga0182890_11673

13. UDP-N-acetyl-D-glucosamine 2-epimerase, EC 5.1.3.14
   UDP-N-acetylglucosamine <-> UDP-N-acetyl-D-mannosamine  (cytosol_0)
   Genes: Ga0182890_1155

Genes: Ga0182890_107137, Ga0182890_108230, Ga0182890_1155, Ga0182890_108256, Ga0182890_11673, Ga0182890_11682, Ga0182890_108229, Ga0182890_107136, Ga0182890_11851, Ga0182890_10979, Ga0182890_10239, Ga0182890_11632, Ga0182890_110139, Ga0182890_1219

Subsystem: Amino sugar and nucleotide sugar metabolism